A KEGG organism pathway
Organism: Klebsiella pneumoniae blaNDM-1 (Prokaryotes > Bacteria > Enterobacteria > Klebsiella)
The steps and any description are KEGG's general ones. This genome's genes are matched to them by orthology.

[Reaction sequence 1]
1) L-Valine <=> 3-Methyl-2-oxobutanoic acid. L-Valine + 2-Oxoglutarate <=> 3-Methyl-2-oxobutanoic acid + L-Glutamate (R01214, EC 2.6.1.42). Catalysed by branched-chain amino acid aminotransferase: FH42_17705.
2) 3-Methyl-2-oxobutanoic acid => 2-Dehydropantoate. 5,10-Methylenetetrahydrofolate + 3-Methyl-2-oxobutanoic acid + H2O <=> Tetrahydrofolate + 2-Dehydropantoate (R01226, EC 2.1.2.11). Catalysed by 3-methyl-2-oxobutanoate hydroxymethyltransferase: panB (FH42_21540).
3) 2-Dehydropantoate <=> (R)-Pantoate. (R)-Pantoate + NADP+ <=> 2-Dehydropantoate + NADPH + H+ (R02472, EC 1.1.1.169). Catalysed by 2-dehydropantoate 2-reductase: FH42_03220, FH42_22820.
4) New starting compound: L-Aspartate => beta-Alanine. L-Aspartate <=> beta-Alanine + CO2 (R00489, EC 4.1.1.11). Catalysed by aspartate 1-decarboxylase: FH42_21530.
5) (R)-Pantoate + beta-Alanine => Pantothenate. ATP + (R)-Pantoate + beta-Alanine <=> AMP + Diphosphate + Pantothenate (R02473, EC 6.3.2.1). Catalysed by pantoate--beta-alanine ligase: panC (FH42_21535).

[Reaction sequence 2]
1) Pantothenate => D-4'-Phosphopantothenate. ATP + Pantothenate <=> ADP + D-4'-Phosphopantothenate (R03018, EC 2.7.1.33). Catalysed by type I pantothenate kinase: FH42_18125.
2) D-4'-Phosphopantothenate => (R)-4'-Phosphopantothenoyl-L-cysteine. CTP + D-4'-Phosphopantothenate + L-Cysteine <=> CMP + Diphosphate + (R)-4'-Phosphopantothenoyl-L-cysteine (R04231, EC 6.3.2.5). Catalysed by phosphopantothenoylcysteine decarboxylase / phosphopantothenate---cysteine ligase: FH42_16255.
3) (R)-4'-Phosphopantothenoyl-L-cysteine => Pantetheine 4'-phosphate. (R)-4'-Phosphopantothenoyl-L-cysteine <=> Pantetheine 4'-phosphate + CO2 (R03269, EC 4.1.1.36). Catalysed by phosphopantothenoylcysteine decarboxylase / phosphopantothenate---cysteine ligase: FH42_16255.
4) Pantetheine 4'-phosphate <=> Dephospho-CoA. ATP + Pantetheine 4'-phosphate <=> Diphosphate + Dephospho-CoA (R03035, EC 2.7.7.3). Catalysed by pantetheine-phosphate adenylyltransferase: coaD (FH42_16230).
5) Dephospho-CoA => CoA. ATP + Dephospho-CoA <=> ADP + CoA (R00130, EC 2.7.1.24). Catalysed by dephospho-CoA kinase: coaE (FH42_21350).

[Further reactions]
  Pantetheine 4'-phosphate <=> Dephospho-CoA. Dephospho-CoA + H2O <=> Pantetheine 4'-phosphate + AMP (R03036, EC 3.6.1.9). Catalysed by nucleoside triphosphate diphosphatase: mazG (FH42_11645).
  CoA + Apo-[acyl-carrier protein] => Acyl-carrier protein + Adenosine 3',5'-bisphosphate. CoA + Apo-[acyl-carrier protein] <=> Adenosine 3',5'-bisphosphate + Acyl-carrier protein (R01625, EC 2.7.8.7). Catalysed by holo-[acyl-carrier protein] synthase: acpS (FH42_10550).
  Acyl-carrier protein => Pantetheine 4'-phosphate + Apo-[acyl-carrier protein]. Acyl-carrier protein + H2O <=> Pantetheine 4'-phosphate + Apo-[acyl-carrier protein] (R01623, EC 3.1.4.14). Catalysed by acyl carrier protein phosphodiesterase: FH42_22705.
  Pyruvate => (S)-2-Acetolactate. (S)-2-Acetolactate + CO2 <=> 2 Pyruvate (R00226, EC 2.2.1.6). Catalysed by acetolactate synthase I/II/III large subunit: FH42_06395, FH42_11445, FH42_12770, FH42_16760, FH42_17695, FH42_21230; acetolactate synthase I/III small subunit: FH42_16755, ilvH (FH42_21235); acetolactate synthase II small subunit: ilvM (FH42_17700).
  (S)-2-Acetolactate => (R)-2,3-Dihydroxy-3-methylbutanoate. (R)-2,3-Dihydroxy-3-methylbutanoate + NADP+ <=> (S)-2-Acetolactate + NADPH + H+ (R04439, EC 1.1.1.86). Catalysed by ketol-acid reductoisomerase: FH42_17725.
  (R)-2,3-Dihydroxy-3-methylbutanoate => 3-Methyl-2-oxobutanoic acid. (R)-2,3-Dihydroxy-3-methylbutanoate <=> 3-Methyl-2-oxobutanoic acid + H2O (R04441, EC 4.2.1.9). Catalysed by dihydroxy-acid dehydratase: FH42_17710.
  3-Ureidopropionate => beta-Alanine. 3-Ureidopropionate + H2O <=> beta-Alanine + CO2 + Ammonia (R00905, EC 3.5.1.6). Catalysed by beta-ureidopropionase / N-carbamoyl-L-amino-acid hydrolase: FH42_00705.
  Pantetheine => Pantetheine 4'-phosphate. ATP + Pantetheine <=> ADP + Pantetheine 4'-phosphate (R02971, EC 2.7.1.33). Catalysed by type I pantothenate kinase: FH42_18125.
  N-((R)-Pantothenoyl)-L-cysteine => (R)-4'-Phosphopantothenoyl-L-cysteine. ATP + N-((R)-Pantothenoyl)-L-cysteine <=> ADP + (R)-4'-Phosphopantothenoyl-L-cysteine (R04391, EC 2.7.1.33). Catalysed by type I pantothenate kinase: FH42_18125.

[Compounds on the reference map, across all species]
CoA; Pyruvate; L-Aspartate; Adenosine 3',5'-bisphosphate; L-Cysteine; beta-Alanine; Uracil; 3-Methyl-2-oxobutanoic acid; L-Valine; Acyl-carrier protein; 5,6-Dihydrouracil; (R)-Pantoate; Spermine; Pantetheine; Pantothenate; Dephospho-CoA; 2-Dehydropantoate; (R)-4-Dehydropantoate; (R)-3,3-Dimethylmalate; Pantetheine 4'-phosphate; 3-Ureidopropionate; D-4'-Phosphopantothenate; Apo-[acyl-carrier protein]; N-((R)-Pantothenoyl)-L-cysteine; (R)-2,3-Dihydroxy-3-methylbutanoate; (R)-4'-Phosphopantothenoyl-L-cysteine; 3-Aminopropanal; Pantothenol; (S)-2-Acetolactate; (R)-4-Phosphopantoate

The pathway described above: Pantothenate and CoA biosynthesis - Klebsiella pneumoniae blaNDM-1
KEGG pathway kpb00770
Class: Metabolism > Metabolism of cofactors and vitamins

[Modules complete in this genome]
  Valine/isoleucine biosynthesis, pyruvate => valine / 2-oxobutanoate => isoleucine (M00019)
  Pantothenate biosynthesis, valine/L-aspartate => pantothenate (M00119)
  Coenzyme A biosynthesis, pantothenate => CoA (M00120)

[Related pathways]
  Glycolysis / Gluconeogenesis; Pyrimidine metabolism; Alanine, aspartate and glutamate metabolism; Cysteine and methionine metabolism; Arginine and proline metabolism; beta-Alanine metabolism; Propanoate metabolism
